One subsystem of filtered-Reactions.tbl (DriesClose/Validation-PaRMMoSaHN), a genome-scale metabolic model of an organism or community that the file does not name: 32 reactions and 4 genes.

reaction | equation | compartment | EC | gene rule | PMID
Butyryl-[acyl-carrier protein]:malonyl-CoA C-acyltransferase(decarboxylating, oxoacyl- and enoyl-reducing) | H+ + NADH + But-2-enoyl-[acyl-carrier protein] => NAD + Butyryl-ACP | cytosol | 1.3.1.9 | BPNJPA_01115 or BPNJPA_01120 | -
butyryl-[acyl-carrier protein]:malonyl-[acyl-carrier-protein] C-acyltransferase (decarboxylating) | H+ + Butyryl-ACP + Malonyl-acyl-carrierprotein- => CO2 + 3-Oxohexanoyl-[acp] + ACP | cytosol | 2.3.1.179, 2.3.1.41 | BPNJPA_01105 or BPNJPA_01115 or BPNJPA_01130 | -
Tetradecanoyl-[acyl-carrier protein]:malonyl-CoA C-acyltransferase(decarboxylating, oxoacyl- and enoyl-reducing) | H+ + NADH + (2E)-Tetradecenoyl-[acp] => NAD + Myristoyl-ACP | cytosol | 1.3.1.9 | BPNJPA_01115 or BPNJPA_01120 | -
Tetradecanoyl-[acyl-carrier protein]:malonyl-[acyl-carrier-protein] C-acyltransferase (decarboxylating) | H+ + Myristoyl-ACP + Malonyl-acyl-carrierprotein- => CO2 + 3-oxohexadecanoyl-acp + ACP | cytosol | 2.3.1.179, 2.3.1.41 | BPNJPA_01105 or BPNJPA_01115 or BPNJPA_01130 | -
Dodecanoyl-[acyl-carrier protein]:malonyl-CoA C-acyltransferase(decarboxylating, oxoacyl- and enoyl-reducing) | H+ + NADH + (2E)-Dodecenoyl-[acp] => NAD + Dodecanoyl-ACP | cytosol | 1.3.1.9 | BPNJPA_01115 or BPNJPA_01120 | -
dodecanoyl-[acyl-carrier-protein]:malonyl-[acyl-carrier-protein] C-acyltransferase (decarboxylating) | H+ + Dodecanoyl-ACP + Malonyl-acyl-carrierprotein- => CO2 + 3-oxotetradecanoyl-acp + ACP | cytosol | 2.3.1.179, 2.3.1.41 | BPNJPA_01105 or BPNJPA_01115 or BPNJPA_01130 | -
Octanoyl-[acyl-carrier protein]:malonyl-CoA C-acyltransferase(decarboxylating, oxoacyl- and enoyl-reducing) | H+ + NADH + (2E)-Octenoyl-[acp] => NAD + Octanoyl-ACP | cytosol | 1.3.1.9 | BPNJPA_01115 or BPNJPA_01120 | -
Octanoyl-[acyl-carrier protein]:malonyl-[acyl-carrier-protein] C-acyltransferase (decarboxylating) | H+ + Octanoyl-ACP + Malonyl-acyl-carrierprotein- => CO2 + 3-oxodecanoyl-acp + ACP | cytosol | 2.3.1.179, 2.3.1.41 | BPNJPA_01105 or BPNJPA_01115 or BPNJPA_01130 | -
Hexanoyl-[acyl-carrier protein]:malonyl-CoA C-acyltransferase(decarboxylating, oxoacyl- and enoyl-reducing) | H+ + NADH + (2E)-Hexenoyl-[acp] => NAD + Hexanoyl-ACP | cytosol | 1.3.1.9 | BPNJPA_01115 or BPNJPA_01120 | -
hexanoyl-[acyl-carrier protein]:malonyl-[acyl-carrier-protein] C-acyltransferase (decarboxylating) | H+ + Hexanoyl-ACP + Malonyl-acyl-carrierprotein- => CO2 + 3-oxooctanoyl-acp + ACP | cytosol | 2.3.1.179, 2.3.1.41 | BPNJPA_01105 or BPNJPA_01115 or BPNJPA_01130 | -
Decanoyl-[acyl-carrier protein]:malonyl-CoA C-acyltransferase(decarboxylating, oxoacyl- and enoyl-reducing) | H+ + NADH + (2E)-Decenoyl-[acp] => NAD + Decanoyl-ACP | cytosol | 1.3.1.9 | BPNJPA_01115 or BPNJPA_01120 | -
Decanoyl-[acyl-carrier protein]:malonyl-[acyl-carrier-protein] C-acyltransferase (decarboxylating) | H+ + Decanoyl-ACP + Malonyl-acyl-carrierprotein- => CO2 + 3-oxododecanoyl-acp + ACP | cytosol | 2.3.1.179, 2.3.1.41 | BPNJPA_01105 or BPNJPA_01115 or BPNJPA_01130 | -
Hexadecanoyl-[acyl-carrier protein]:malonyl-CoA C-acyltransferase(decarboxylating, oxoacyl- and enoyl-reducing) | H+ + NADH + (2E)-Hexadecenoyl-[acp] => NAD + hexadecanoyl-acp | cytosol | 1.3.1.9 | BPNJPA_01115 or BPNJPA_01120 | -
acyl-[acyl-carrier-protein]:NAD+ oxidoreductase | H+ + NADH + trans-2,3-Dehydroacyl-[acyl-carrier protein] => NAD + Acyl-[acyl-carrier protein] | cytosol | 1.3.1.9 | BPNJPA_01120 | -
rxn07579 | H+ + NADH + (2E)-Octadecenoyl-[acp] => NAD + Stearoyl-[acyl-carrier protein] | cytosol | 1.3.1.9 | BPNJPA_01120 | -
3-oxoacyl-[acyl-carrier-protein] synthase (n-C12:1) | H+ + Malonyl-acyl-carrierprotein- + cis-dec-3-enoyl-[acyl-carrier protein] => CO2 + ACP + 3-oxo-cis-dodec-5-enoyl-[acyl-carrier protein] | cytosol | 2.3.1.179, 2.3.1.41 | BPNJPA_01105 | -
enoyl-[acyl-carrier-protein] reductase (NADH) (n-C12:1) | H+ + NADH + trans-3-cis-5-dodecenoyl-[acyl-carrier protein] <=> NAD + cis-dodec-5-enoyl-[acyl-carrier protein] | cytosol | 1.3.1.9 | BPNJPA_01120 | -
3-oxoacyl-[acyl-carrier-protein] synthase (n-C14:1) | H+ + Malonyl-acyl-carrierprotein- + cis-dodec-5-enoyl-[acyl-carrier protein] => CO2 + ACP + 3-oxo-cis-myristol-7-eoyl-[acyl-carrier protein] | cytosol | 2.3.1.179, 2.3.1.41 | BPNJPA_01105 | -
enoyl-[acyl-carrier-protein] reductase (NADH) (n-C14:1) | H+ + NADH + trans-3-cis-7-myristoleoyl-[acyl-carrier protein] <=> NAD + Tetradecenoyl-ACP | cytosol | 1.3.1.9 | BPNJPA_01120 | -
3-oxoacyl-[acyl-carrier-protein] synthase (n-C16:1) | H+ + Malonyl-acyl-carrierprotein- + Tetradecenoyl-ACP => CO2 + ACP + 3-oxo-cis-palm-9-eoyl-[acyl-carrier protein] | cytosol | 2.3.1.179, 2.3.1.41 | BPNJPA_01105 | -
trans hexadecenoyl-[acp] reductase | H+ + NADH + (2E)-Hexadecenoyl-[acp] => NAD + Palmitoyl-ACP | cytosol | 1.3.1.9 | BPNJPA_01120 | -
3-oxoacyl-[acyl-carrier-protein] synthase (n-C18:0) | H+ + Malonyl-acyl-carrierprotein- + Palmitoyl-ACP => CO2 + ACP + 3-Oxooctadecanoyl-[acyl-carrier protein] | cytosol | 2.3.1.179, 2.3.1.41 | BPNJPA_01105 | -
enoyl-[acyl-carrier-protein] reductase (NADH) (n-C16:1) | H+ + NADH + trans-3-cis-9-palmitoleoyl-[acyl-carrier protein] <=> NAD + Hexadecenoyl-ACP | cytosol | 1.3.1.9 | BPNJPA_01120 | -
3-oxoacyl-[acyl-carrier-protein] synthase (n-C18:1) | H+ + Malonyl-acyl-carrierprotein- + Hexadecenoyl-ACP => CO2 + ACP + 3-oxo-cis-vacc-11-enoyl-[acyl-carrier protein] | cytosol | 2.3.1.179, 2.3.1.41 | BPNJPA_01105 | -
enoyl-[acyl-carrier-protein] reductase (NADH) (n-C18:1) | H+ + NADH + trans-3-cis-11-vacceoyl-[acyl-carrier protein] <=> NAD + Octadecenoyl-ACP | cytosol | 1.3.1.9 | BPNJPA_01120 | -
b-ketoacyl synthetase (Iso-C14:0) | 12 H+ + 8 NADPH + 4 Malonyl-acyl-carrierprotein- + Iso-C6:0 ACP => 4 CO2 + 4 H2O + 8 NADP + 4 ACP + Iso-C14:0 ACP | cytosol | 2.3.1.179, 2.3.1.41 | BPNJPA_01105 | -
b-ketoacyl synthetase (Iso-C15:0) | 12 H+ + 8 NADPH + 4 Malonyl-acyl-carrierprotein- + Iso-C7:0 ACP => 4 CO2 + 4 H2O + 8 NADP + 4 ACP + iso-C15:0 ACP | cytosol | 2.3.1.179, 2.3.1.41 | BPNJPA_01105 | -
b-ketoacyl synthetase (C15:0) | 15 H+ + 10 NADPH + 5 Malonyl-acyl-carrierprotein- + Fatty Acid (n-C5:0 ACP) => 5 CO2 + 5 H2O + 10 NADP + 5 ACP + pentadecanoyl-ACP (n-C15:0ACP) | cytosol | 2.3.1.179, 2.3.1.41 | BPNJPA_01105 | -
b-ketoacyl synthetase (Iso-C16:0) | 15 H+ + 10 NADPH + 5 Malonyl-acyl-carrierprotein- + Iso-C6:0 ACP => 5 CO2 + 5 H2O + 10 NADP + 5 ACP + Iso-C16:0 ACP | cytosol | 2.3.1.179, 2.3.1.41 | BPNJPA_01105 | -
b-ketoacyl synthetase (C17:0) | 18 H+ + 12 NADPH + 6 Malonyl-acyl-carrierprotein- + Fatty Acid (n-C5:0 ACP) => 6 CO2 + 6 H2O + 12 NADP + 6 ACP + heptadecanoyl-ACP (n-C17:0ACP) | cytosol | 2.3.1.179, 2.3.1.41 | BPNJPA_01105 | -
MALONYL-ACPDECARBOX-RXN | H+ + Malonyl-acyl-carrierprotein- => CO2 + Acetyl-ACP | cytosol | 2.3.1.179, 2.3.1.41 | BPNJPA_01105 | -
Acyl-[acyl-carrier-protein]:malonyl-[acyl-carrier-protein] C-acyltransferase (decarboxylating) | H+ + Malonyl-acyl-carrierprotein- + Acetyl-ACP => CO2 + Acetoacetyl-ACP + ACP | cytosol | 2.3.1.179, 2.3.1.41 | BPNJPA_01105 or BPNJPA_01115 or BPNJPA_01130 | -

Subsystem: gondoate biosynthesis (anaerobic)